One subsystem of blankName (saracardoso/Metabolic_Models), a genome-scale metabolic model of Homo sapiens: 6 reactions and 3 genes.

- H2O + thiamin-PP => H+ + Pi + thiamin-P in the mitochondria. MAR08744, encoded by NTPCR.
- ATP + thiamin => AMP + H+ + thiamin-PP in the cytosol. MAR04204 (EC 2.7.6.2), encoded by TPK1.
- ATP + thiamin-PP => ADP + thiamin-PPP in the cytosol. MAR04206 (EC 2.7.6.2), encoded by TPK1. Closed in the default model.
- H2O + thiamin-PPP => H+ + Pi + thiamin-PP in the cytosol. MAR04207 (EC 3.6.1.28), encoded by THTPA. Closed in the default model.
- H2O + thiamin-PP => H+ + Pi + thiamin-P in the cytosol. MAR04208 (EC 3.6.1.15), encoded by NTPCR.
- H2O + thiamin-P => Pi + thiamin in the cytosol. MAR08748, no gene assigned. Closed in the default model.

Subsystem: Thiamine metabolism